One subsystem of AGORA2 Enterococcus faecium 1231408, a genome-scale metabolic model of Enterococcus faecium 1231408, version 2.01: 7 reactions and 14 genes.

reaction | equation | compartment | EC | gene rule | PMID
alpha-L-fucoside fucohydrolase | alpha-L-Fucoside + Water ⇌ L-fucose + alcohol | cytosol | - | EFUG_RS15230 or arfA or E6A31_RS10690 or EFUG_RS15255 | -
CMP-N-acetylneuraminate:alpha-N-acetylneuraminyl-2,3-beta-D-galactoside alpha-2,8-N-acetylneuraminyltransferase | CMP-N-acetyl-beta-neuraminate(2-) + alpha-N-acetylneuraminosyl-(2->3)-beta-D-galactosyl-(1->4)-beta-D-glucosylceramide(1-) ⇌ CMP + GD3 + proton | cytosol | - | EFUG_RS13265 | -
CMP-N-acetylneuraminate:alpha-N-acetylneuraminyl-2,3-beta-D-galactoside alpha-2,8-N-acetylneuraminyltransferase | alpha-N-Acetylneuraminyl-2,3-beta-D-galactosyl-R + CMP-N-acetyl-beta-neuraminate(2-) ⇌ alpha-N-Acetylneuraminyl-2,8-alpha-N-acetylneuraminyl-2,3-beta-D- galactosyl-R + CMP + proton | cytosol | - | EFUG_RS13265 | -
Acylneuraminyl hydrolase | N-acetylneuraminate + GT1b ⇌ GQ1 + Water | cytosol | - | WP_002312121.1 or EFUG_RS15540 or EFUG_RS14335 or WP_002312688.1 or EFUG_RS09955 or EFUG_RS07000 or EFUG_RS09945 | -
Acylneuraminyl hydrolase | N-acetylneuraminate + D-galactosyl-N-acylsphingosine + proton ⇌ N-Acetylneuraminyl-Galactosylceramide + Water | cytosol | - | EFUG_RS15540 or WP_002312121.1 or EFUG_RS14335 or WP_002312688.1 or EFUG_RS09955 or EFUG_RS07000 or EFUG_RS09945 | -
D-Fuconate hydro-lyase | D-Fuconate ⇌ 2-Dehydro-3-deoxy-D-fuconate + Water | cytosol | - | WP_002312433.1 | -
D-Galactosyl-N-acetyl-D-galactosaminyl-(N-acetylneuraminyl)-D- galactosyl-D-glucosylceramide galactohydrolase | ganglioside GM1 + Water ⇌ N-Acetyl-D-galactosaminyl-1,4-beta-N-acetylneuraminyl-2,3-alpha-D- galactosyl-1,4-beta-D-glucosylceramide + D-Galactose | cytosol | - | E6A31_RS07475 | -

Subsystem: N-glycan degradation